A KEGG organism pathway
Organism: Enterobacter sp. JBIWA008 (Prokaryotes > Bacteria > Enterobacteria > Enterobacter)
The steps and any description are KEGG's general ones. This genome's genes are matched to them by orthology.
Only part of this genome's gene assignments is listed here.

Reaction sequence 1 (genes listed for only part of it)
1) 3-Phospho-D-glycerate => 3-Phosphonooxypyruvate. Reaction R01513.
2) 3-Phosphonooxypyruvate => O-Phospho-L-serine. O-Phospho-L-serine + 2-Oxoglutarate <=> 3-Phosphonooxypyruvate + L-Glutamate (R04173, EC 2.6.1.52). Catalysed by phosphoserine aminotransferase: serC (KGP24_07835).
3) O-Phospho-L-serine => L-Serine. O-Phospho-L-serine + H2O <=> L-Serine + Orthophosphate (R00582, EC 3.1.3.3). Catalysed by phosphoserine phosphatase: serB (KGP24_03335).

Further reactions
  Glycine => L-Serine. 5,10-Methylenetetrahydrofolate + Glycine + H2O <=> Tetrahydrofolate + L-Serine (R00945, EC 2.1.2.1). Catalysed by glycine hydroxymethyltransferase: KGP24_16965.
  Phosphoenolpyruvate => Oxaloacetate. Orthophosphate + Oxaloacetate <=> H2O + Phosphoenolpyruvate + CO2 (R00345, EC 4.1.1.31). Catalysed by phosphoenolpyruvate carboxylase: ppc (KGP24_22555).
  Oxaloacetate => (S)-Malate. (S)-Malate + NAD+ <=> Oxaloacetate + NADH + H+ (R00342, EC 1.1.1.37). Catalysed by malate dehydrogenase: mdh (KGP24_20890).
  Acetate <=> Acetyl phosphate. ATP + Acetate <=> ADP + Acetyl phosphate (R00315, EC 2.7.2.1). Catalysed by acetate kinase: ackA (KGP24_16040).
  Acetyl phosphate <=> Acetyl-CoA. Acetyl-CoA + Orthophosphate <=> CoA + Acetyl phosphate (R00230, EC 2.3.1.8). Catalysed by phosphate acetyltransferase: pta (KGP24_16045).
  Acetate <=> Acetyl-CoA. ATP + Acetate + CoA <=> AMP + Diphosphate + Acetyl-CoA (R00235, EC 6.2.1.1). Catalysed by acetyl-CoA synthetase: acs (KGP24_01860).
  (2R)-3-Sulfolactate => 3-Sulfopyruvate. (2R)-3-Sulfolactate + NAD+ <=> 3-Sulfopyruvate + NADH + H+ (R07136, EC 1.1.1.37). Catalysed by malate dehydrogenase: mdh.
  Glycerone phosphate <=> D-Fructose 1,6-bisphosphate. D-Fructose 1,6-bisphosphate <=> Glycerone phosphate + D-Glyceraldehyde 3-phosphate (R01068, EC 4.1.2.13). Catalysed by fructose-bisphosphate aldolase, class I: fbaB (KGP24_15225).
  D-Fructose 1,6-bisphosphate => D-Fructose 6-phosphate. D-Fructose 1,6-bisphosphate + H2O <=> D-Fructose 6-phosphate + Orthophosphate (R00762, EC 3.1.3.11). Catalysed by fructose-1,6-bisphosphatase II: glpX (KGP24_22675); fructose-1,6-bisphosphatase I: fbp (KGP24_02565).
  D-Fructose 6-phosphate => D-Fructose 1,6-bisphosphate. ATP + D-Fructose 6-phosphate <=> ADP + D-Fructose 1,6-bisphosphate (R00756, EC 2.7.1.11). Catalysed by 6-phosphofructokinase 1: pfkA (KGP24_22715).
  L-Serine => 5,10-Methylenetetrahydromethanopterin. L-Serine + 5,6,7,8-Tetrahydromethanopterin <=> 5,10-Methylenetetrahydromethanopterin + Glycine + H2O (R09099, EC 2.1.2.1). Catalysed by glycine hydroxymethyltransferase: KGP24_16965.
  2-Phospho-D-glycerate <=> 3-Phospho-D-glycerate (R01518, EC 5.4.2.11). Catalysed by 2,3-bisphosphoglycerate-dependent phosphoglycerate mutase: gpmA (KGP24_06970); 2,3-bisphosphoglycerate-dependent phosphoglycerate mutase: gpmB (KGP24_03380).
  CO2 => Formate. CO2 + Hydrogen <=> Formate (R12754, EC 1.17.98.5). Catalysed by formate dehydrogenase (hydrogenase) / hydrogen-dependent carbon dioxide reductase: fdhF (KGP24_01910), fdhF (KGP24_10320).
  S-Formylglutathione => Formate. S-Formylglutathione + H2O <=> Formate + Glutathione (R00527, EC 3.1.2.12). Catalysed by S-formylglutathione hydrolase: fghA (KGP24_15485).

The pathway described above: Methane metabolism - Enterobacter sp. JBIWA008
KEGG pathway env00680
Class: Metabolism > Energy metabolism

Methane is metabolized principally by methanotrophs and methanogens in the global carbon cycle. Methanotrophs consume methane as the only source of carbon, while methanogens produce methane as a metabolic byproduct. Methylotrophs, which are microorganisms that can obtain energy for growth by oxidizing one-carbon compounds, such as methanol and methane, are situated between methanotrophs and methanogens. Methanogens can obtain energy for growth by converting a limited number of substrates to methane under anaerobic conditions. Three types of methanogenic pathways are known: CO2 to methane, methanol to methane, and acetate to methane. Methanogens use 2-mercaptoethanesulfonate (CoM; coenzyme M) as the terminal methyl carrier in methanogenesis and have four enzymes for CoM biosynthesis. Coenzyme B-Coenzyme M heterodisulfide reductase (Hdr), requiring for the final reaction steps of methanogenic pathway, is divided into two types: cytoplasmic HdrABC in most methanogens and membrane-bound HdrED in Methanosarcina species. In methanotrophs and methyltrophs methane is oxidized to form formaldehyde, which is at the diverging point for further oxidation to CO2 for energy source and assimilation for biosynthesis. There are three pathways that convert formaldehyde to C2 or C3 compounds: serine pathway, ribulose monophosphate pathway, and xylulose monophosphate pathway. The first two pathways are found in prokaryotes and the third is found in yeast. As a special case of methylotrophs, various amines can be used as carbon sources in trimethylamine metabolism.
